molybdenum cofactor biosynthesis in Clostridiales bacterium 1_7_47FAA
Subsystem of 457421.0 (lanl/friendlyNets), a genome-scale metabolic model of Clostridiales bacterium 1_7_47FAA. It holds 5 reactions and 6 genes.
The model file names no subsystems; reactions are grouped by the subsystem or pathway that their identifiers have in BiGG, VMH, KEGG or MetaCyc, so a group may be only a fragment of its pathway.

reaction | equation | compartment | EC | gene rule | PMID
rxn05619_c0: ATP phosphohydrolase (molybdate-importing) | Molybdate [extracellular space] + H2O [cytosol] + ATP [cytosol] => Molybdate [cytosol] + ADP [cytosol] + Phosphate [cytosol] + H+ [cytosol] | several | 3.6.3.29, 3.A.1.8.- | EEQ60634.1 | -
rxn16583_c0: adenylyl-molybdopterin:molybdate molybdate transferase (AMP-forming) | 5'-O-{[({[(5aR,8R,9aR)-2-amino-4-oxo-6-sulfanyl-7-sulfido-3,5,5a,8,9a,10-hexahydro-4H-pyrano[3,2-g]pteridin-8-yl]methoxy}phosphinato)oxy]phosphinato}adenosine + H+ + Molybdate => Mo-molybdopterin + H2O + AMP | cytosol | 2.10.1.1 | EEQ59954.1 or EEQ62506.1 | -
rxn45425_c0 | A(H2) + S-Adenosyl-L-methionine + GTP <=> 5'-Deoxyadenosine + an oxidized electron carrier + (8S)-3',8-cyclo-7,8-dihydroguanosine 5'-triphosphate + L-Methionine + H+ | cytosol | 4.1.99.22 | EEQ59956.1 | -
rxn45996_c0 | H2O + (8S)-3',8-cyclo-7,8-dihydroguanosine 5'-triphosphate <=> 8-amino-2,12,12-trihydroxy-4,4a,5a,6,9,10,11,11a,12,12a-decahydro-[1,3,2]dioxaphosphinino[4',5':5,6]pyrano[3,2-g]pteridine 2-oxide + PPi | cytosol | 4.6.1.17 | EEQ59955.1 | -
rxn16574_c0: ATP:molybdopterin adenylyltransferase | Molybdopterin + ATP <=> PPi + 5'-O-{[({[(5aR,8R,9aR)-2-amino-4-oxo-6-sulfanyl-7-sulfido-3,5,5a,8,9a,10-hexahydro-4H-pyrano[3,2-g]pteridin-8-yl]methoxy}phosphinato)oxy]phosphinato}adenosine | cytosol | 2.7.7.75 | EEQ59957.1 | -